utex1 (iGEM-IISERP/Dry-Lab-2021): Folate biosynthesis
Organism: an organism or community that the file does not name
13 reactions and 13 genes.
The model file names no subsystems; reactions are grouped by the subsystem or pathway that their identifiers have in BiGG, VMH, KEGG or MetaCyc, so a group may be only a fragment of its pathway.

reaction | equation | compartment | EC | gene rule | PMID
NADPH:6,7-dihydropteridine oxidoreductase | H+ + NADPH + Dihydrobiopterin ⇌ NADP + Tetrahydrobiopterin | cytoplasm | 1.5.1.34 | M744_08190 | -
Tetrahydrobiopterin:NADP+ oxidoreductase | NADP + Tetrahydrobiopterin ⇌ H+ + NADPH + 6-Lactoyl-5,6,7,8-tetrahydropterin | cytoplasm | 1.1.1.153 | M744_09035 | -
2-Amino-4-hydroxy-6-(erythro-1,2,3-trihydroxypropyl) | 7,8-Dihydroneopterin 3'-triphosphate → H+ + Triphosphate + 6-Pyruvoyltetrahydropterin | cytoplasm | 4.2.3.12 | M744_06655 or M744_10730 | -
6-Lactoyl-5,6,7,8-tetrahydropterin:NADP+ 2'-oxidoreductase | H+ + NADPH + 6-Pyruvoyltetrahydropterin → NADP + 6-Lactoyl-5,6,7,8-tetrahydropterin | cytoplasm | 1.1.1.153 | M744_09035 | -
Dihydroneopterin triphosphate pyrophosphatase | H2O + 7,8-Dihydroneopterin 3'-triphosphate → PPi + Dihydroneopterin phosphate | cytoplasm | 3.1.3.1 | M744_11700 or M744_09635 | -
Dihydroneopterin monophosphate dephosphorylase | H2O + Dihydroneopterin phosphate → Phosphate + H+ + Dihydroneopterin | cytoplasm | 3.6.1.- | - | -
2-Amino-4-hydroxy-6-(D-erythro-1,2,3-trihydroxypropyl)-7,8- | Dihydroneopterin → Glycolaldehyde + 6-hydroxymethyl dihydropterin | cytoplasm | 4.1.2.25 | M744_02900 | -
2-Amino-4-hydroxy-6-hydroxymethyl-7,8-dihydropteridine:4- | ABEE + 6-hydroxymethyl dihydropterin ⇌ H2O + Dihydropteroate | cytoplasm | 2.5.1.15 | M744_04785 | -
7,8-dihydropteroate:L-glutamate ligase (ADP-forming) | ATP + L-Glutamate + Dihydropteroate → ADP + Phosphate + H+ + Dihydrofolate | cytoplasm | 6.3.2.12 | M744_11985 | -
ATP:2-amino-4-hydroxy-6-hydroxymethyl-7,8-dihydropteridine | ATP + 6-hydroxymethyl dihydropterin → AMP + 2-Amino-4-hydroxy-6-hydroxymethyl-7-8-dihydropteridinediphosphate | cytoplasm | 2.7.6.3 | M744_04955 | -
2-Amino-4-hydroxy-6-hydroxymethyl-7,8-dihydropteridine- | ABEE + 2-Amino-4-hydroxy-6-hydroxymethyl-7-8-dihydropteridinediphosphate → PPi + Dihydropteroate | cytoplasm | 2.5.1.15 | M744_04785 | -
chorismate:L-glutamine aminotransferase | L-Glutamine + Chorismate → L-Glutamate + ADC | cytoplasm | 2.6.1.85 | M744_14170 or M744_09950 | -
4-amino-4-deoxychorismate pyruvate-lyase | ADC → H+ + Pyruvate + ABEE | cytoplasm | 4.1.3.38 | M744_09945 | -

Genes: M744_08190, M744_11985, M744_04785, M744_04955, M744_02900, M744_06655, M744_10730, M744_11700, M744_09635, M744_09945, M744_09035, M744_14170, M744_09950